Cardiolipin Biosynthesis CL(18:1(9Z)/16:0/14:0/20:2(11Z,14Z)) (SMP0291488)

Organism: Mus musculus
Category: Metabolite Pathway / Metabolic

Reactions among these elements:
1. Cytidine triphosphate + PA(18:1(9Z)/16:0) => Pyrophosphate + CDP-DG(18:1(9Z)/16:0); enzyme: Phosphatidate cytidylyltransferase 2 (Cds2)
2. Dihydroxyacetone phosphate + NADH => Glycerol 3-phosphate + NAD; enzyme: Glycerol-3-phosphate dehydrogenase [NAD(+)], cytoplasmic (Gpd1)
3. CDP-DG(18:1(9Z)/16:0) + Glycerol 3-phosphate => PGP(18:1(9Z)/16:0) + Cytidine monophosphate; enzyme: CDP-diacylglycerol--glycerol-3-phosphate 3-phosphatidyltransferase, mitochondrial (Pgs1)
4. Oleoyl-CoA + Glycerol 3-phosphate => Coenzyme A + LysoPA(18:1(9Z)/0:0); enzyme: Glycerol-3-phosphate acyltransferase (Gpam), glycerol-3-phosphate acyltransferase

Proteins:
Glycerol-3-phosphate dehydrogenase [NAD(+)], cytoplasmic (Gpd1, P13707); Glycerol-3-phosphate dehydrogenase [NAD(+)], cytoplasmic (Gpd1, Q5DTS5); 1-Acyl-sn-glycerol-3-phosphate acyltransferase epsilon (Agpat5, Q9D1E8); 1-acyl-sn-glycerol-3-phosphate acyltransferase epsilon (Agpat5, Q8CGN6); Phosphatidate cytidylyltransferase 2 (Cds2, Q99L43); Phosphatidate cytidylyltransferase 2 (Cds2, Q6NSU1); CDP-diacylglycerol--glycerol-3-phosphate 3-phosphatidyltransferase, mitochondrial (Pgs1, Q8BHF7); CDP-diacylglycerol--glycerol-3-phosphate 3-phosphatidyltransferase, mitochondrial (Pgs1, Q8R4R7); Phosphatidylglycerophosphatase and protein-tyrosine phosphatase 1 (Ptpmt1, Q66GT5); Phosphatidylglycerophosphatase and protein-tyrosine phosphatase 1 (Ptpmt1, Q9D622); Glycerol-3-phosphate acyltransferase; Cardiolipin synthase

Genes in the diagram:
Gpam, Crls1

Metabolites:
CDP-DG(18:1(9Z)/16:0); Coenzyme A; Cytidine monophosphate; Cytidine triphosphate; Dihydroxyacetone phosphate; Glycerol 3-phosphate; Hydrogen Ion; LysoPA(18:1(9Z)/0:0); NAD; NADH; Oleoyl-CoA; PA(18:1(9Z)/16:0); PG(16:0/16:0); PGP(18:1(9Z)/16:0); Phosphate; Pyrophosphate; Water

Description:
Cardiolipin (CL) is an important component of the inner mitochondrial membrane where it constitutes about 20% of the total lipid composition. It is essential for the optimal function of numerous enzymes that are involved in mitochondrial energy metabolism (Wikipedia). Cardiolipin biosynthesis occurs mainly in the mitochondria, but there also exists an alternative synthesis route for CDP-diacylglycerol that takes place in the endoplasmic reticulum. This second route may supplement this pathway. All membrane-localized enzymes are coloured dark green in the image. First, dihydroxyacetone phosphate (or glycerone phosphate) from glycolysis is used by the cytosolic enzyme glycerol-3-phosphate dehydrogenase [NAD(+)] to synthesize sn-glycerol 3-phosphate. Second, the mitochondrial outer membrane enzyme glycerol-3-phosphate acyltransferase esterifies an acyl-group to the sn-1 position of sn-glycerol 3-phosphate to form 1-acyl-sn-glycerol 3-phosphate (lysophosphatidic acid or LPA). Third, the enzyme 1-acyl-sn-glycerol-3-phosphate acyltransferase converts LPA into phosphatidic acid (PA or 1,2-diacyl-sn-glycerol 3-phosphate) by esterifying an acyl-group to the sn-2 position of the glycerol backbone. PA is then transferred to the inner mitochondrial membrane to continue cardiolipin synthesis. Fourth, magnesium-dependent phosphatidate cytidylyltransferase catalyzes the conversion of PA into CDP-diacylglycerol. Fifth, CDP-diacylglycerol--glycerol-3-phosphate 3-phosphatidyltransferase synthesizes phosphatidylglycerophosphate (PGP). Sixth, phosphatidylglycerophosphatase and protein-tyrosine phosphatase dephosphorylates PGP to form phosphatidylglycerol (PG). Last, cardiolipin synthase catalyzes the synthesis of cardiolipin by transferring a phosphatidyl group from a second CDP-diacylglycerol to PG. It requires a divalent metal cation cofactor.

References:
PMID 3027100, PMID 3755721, PMID 3015943, PMID 1721057, PMID 16682971, PMID 16141072